One subsystem of workspaceTestingODEs20thAug (franciscozorrilla/Chalmers-iGEM2018), a genome-scale metabolic model of an organism or community that the file does not name: 1114 reactions (part 4 of 5).

- methionine [cytosol] + Na+ [extracellular] + tryptophan [extracellular] <=> methionine [extracellular] + Na+ [cytosol] + tryptophan [cytosol]. HMR_5666, no gene assigned.
- methionine [cytosol] + Na+ [extracellular] + phenylalanine [extracellular] <=> methionine [extracellular] + Na+ [cytosol] + phenylalanine [cytosol]. HMR_5681, no gene assigned.
- methionine [cytosol] + Na+ [extracellular] + tyrosine [extracellular] <=> methionine [extracellular] + Na+ [cytosol] + tyrosine [cytosol]. HMR_5696, no gene assigned.
- methionine [cytosol] + Na+ [extracellular] + proline [extracellular] <=> methionine [extracellular] + Na+ [cytosol] + proline [cytosol]. HMR_5741, no gene assigned.
- methionine [cytosol] + Na+ [extracellular] + valine [extracellular] <=> methionine [extracellular] + Na+ [cytosol] + valine [cytosol]. HMR_5771, no gene assigned.
- methionine [cytosol] + Na+ [extracellular] + threonine [extracellular] <=> methionine [extracellular] + Na+ [cytosol] + threonine [cytosol]. HMR_5786, no gene assigned.
- lysine [extracellular] + methionine [cytosol] <=> lysine [cytosol] + methionine [extracellular]. HMR_5911, no gene assigned.
- lysine [cytosol] + Na+ [extracellular] + proline [extracellular] <=> lysine [extracellular] + Na+ [cytosol] + proline [cytosol]. HMR_5877, no gene assigned.
- lysine [cytosol] + Na+ [extracellular] + valine [extracellular] <=> lysine [extracellular] + Na+ [cytosol] + valine [cytosol]. HMR_5887, no gene assigned.
- lysine [cytosol] + Na+ [extracellular] + threonine [extracellular] <=> lysine [extracellular] + Na+ [cytosol] + threonine [cytosol]. HMR_5892, no gene assigned.
- lysine [extracellular] + serine [cytosol] <=> lysine [cytosol] + serine [extracellular]. HMR_5910, no gene assigned.
- lysine [extracellular] + tryptophan [cytosol] <=> lysine [cytosol] + tryptophan [extracellular]. HMR_5912, no gene assigned.
- lysine [extracellular] + phenylalanine [cytosol] <=> lysine [cytosol] + phenylalanine [extracellular]. HMR_5913, no gene assigned.
- lysine [extracellular] + tyrosine [cytosol] <=> lysine [cytosol] + tyrosine [extracellular]. HMR_5914, no gene assigned.
- leucine [cytosol] + lysine [extracellular] <=> leucine [extracellular] + lysine [cytosol]. HMR_5916, no gene assigned.
- leucine [cytosol] + Na+ [extracellular] + proline [extracellular] <=> leucine [extracellular] + Na+ [cytosol] + proline [cytosol]. HMR_5746, no gene assigned.
- leucine [cytosol] + Na+ [extracellular] + valine [extracellular] <=> leucine [extracellular] + Na+ [cytosol] + valine [cytosol]. HMR_5776, no gene assigned.
- leucine [cytosol] + Na+ [extracellular] + threonine [extracellular] <=> leucine [extracellular] + Na+ [cytosol] + threonine [cytosol]. HMR_5791, no gene assigned.
- leucine [extracellular] + Na+ [extracellular] + ornithine [cytosol] <=> leucine [cytosol] + Na+ [cytosol] + ornithine [extracellular]. HMR_5874, no gene assigned.
- leucine [cytosol] + ornithine [extracellular] <=> leucine [extracellular] + ornithine [cytosol]. HMR_5948, no gene assigned.
- Na+ [extracellular] + ornithine [cytosol] + tryptophan [extracellular] <=> Na+ [cytosol] + ornithine [extracellular] + tryptophan [cytosol]. HMR_5854, no gene assigned.
- Na+ [extracellular] + ornithine [cytosol] + phenylalanine [extracellular] <=> Na+ [cytosol] + ornithine [extracellular] + phenylalanine [cytosol]. HMR_5859, no gene assigned.
- Na+ [extracellular] + ornithine [cytosol] + tyrosine [extracellular] <=> Na+ [cytosol] + ornithine [extracellular] + tyrosine [cytosol]. HMR_5864, no gene assigned.
- Na+ [extracellular] + ornithine [cytosol] + proline [extracellular] <=> Na+ [cytosol] + ornithine [extracellular] + proline [cytosol]. HMR_5879, no gene assigned.
- Na+ [extracellular] + ornithine [cytosol] + valine [extracellular] <=> Na+ [cytosol] + ornithine [extracellular] + valine [cytosol]. HMR_5889, no gene assigned.
- Na+ [extracellular] + ornithine [cytosol] + threonine [extracellular] <=> Na+ [cytosol] + ornithine [extracellular] + threonine [cytosol]. HMR_5894, no gene assigned.
- ornithine [extracellular] + serine [cytosol] <=> ornithine [cytosol] + serine [extracellular]. HMR_5942, no gene assigned.
- methionine [cytosol] + ornithine [extracellular] <=> methionine [extracellular] + ornithine [cytosol]. HMR_5943, no gene assigned.
- ornithine [extracellular] + tryptophan [cytosol] <=> ornithine [cytosol] + tryptophan [extracellular]. HMR_5944, no gene assigned.
- ornithine [extracellular] + phenylalanine [cytosol] <=> ornithine [cytosol] + phenylalanine [extracellular]. HMR_5945, no gene assigned.
- ornithine [extracellular] + tyrosine [cytosol] <=> ornithine [cytosol] + tyrosine [extracellular]. HMR_5946, no gene assigned.
- ornithine [extracellular] + proline [cytosol] <=> ornithine [cytosol] + proline [extracellular]. HMR_5949, no gene assigned.
- ornithine [extracellular] + valine [cytosol] <=> ornithine [cytosol] + valine [extracellular]. HMR_5951, no gene assigned.
- ornithine [extracellular] + threonine [cytosol] <=> ornithine [cytosol] + threonine [extracellular]. HMR_5952, no gene assigned.
- threonine [extracellular] <=> threonine [cytosol]. HMR_5091, no gene assigned.
- Na+ [extracellular] + threonine [extracellular] <=> Na+ [cytosol] + threonine [cytosol]. HMR_5326, no gene assigned.
- serine [cytosol] + threonine [extracellular] <=> serine [extracellular] + threonine [cytosol]. HMR_5509, no gene assigned.
- serine [extracellular] <=> serine [cytosol]. HMR_5079, no gene assigned.
- serine [cytosol] + tryptophan [extracellular] <=> serine [extracellular] + tryptophan [cytosol]. HMR_5501, no gene assigned.
- phenylalanine [cytosol] + serine [extracellular] <=> phenylalanine [extracellular] + serine [cytosol]. HMR_5502, no gene assigned.
- phenylalanine [cytosol] <=> phenylalanine [extracellular]. HMR_5082, no gene assigned.
- Na+ [extracellular] + phenylalanine [extracellular] <=> Na+ [cytosol] + phenylalanine [cytosol]. HMR_5319, no gene assigned.
- phenylalanine [cytosol] + tryptophan [extracellular] <=> phenylalanine [extracellular] + tryptophan [cytosol]. HMR_5523, no gene assigned.
- phenylalanine [cytosol] + tyrosine [extracellular] <=> phenylalanine [extracellular] + tyrosine [cytosol]. HMR_5533, no gene assigned.
- phenylalanine [cytosol] + proline [extracellular] <=> phenylalanine [extracellular] + proline [cytosol]. HMR_5536, no gene assigned.
- phenylalanine [cytosol] + valine [extracellular] <=> phenylalanine [extracellular] + valine [cytosol]. HMR_5538, no gene assigned.
- phenylalanine [cytosol] + threonine [extracellular] <=> phenylalanine [extracellular] + threonine [cytosol]. HMR_5539, no gene assigned.
- Na+ [extracellular] + phenylalanine [cytosol] + serine [extracellular] <=> Na+ [cytosol] + phenylalanine [extracellular] + serine [cytosol]. HMR_5637, no gene assigned.
- Na+ [extracellular] + phenylalanine [cytosol] + tryptophan [extracellular] <=> Na+ [cytosol] + phenylalanine [extracellular] + tryptophan [cytosol]. HMR_5667, no gene assigned.
- Na+ [extracellular] + phenylalanine [extracellular] + serine [cytosol] <=> Na+ [cytosol] + phenylalanine [cytosol] + serine [extracellular]. HMR_5680, no gene assigned.
- Na+ [extracellular] + phenylalanine [extracellular] + tryptophan [cytosol] <=> Na+ [cytosol] + phenylalanine [cytosol] + tryptophan [extracellular]. HMR_5682, no gene assigned.
- Na+ [extracellular] + phenylalanine [extracellular] + tyrosine [cytosol] <=> Na+ [cytosol] + phenylalanine [cytosol] + tyrosine [extracellular]. HMR_5683, no gene assigned.
- Na+ [extracellular] + phenylalanine [extracellular] + proline [cytosol] <=> Na+ [cytosol] + phenylalanine [cytosol] + proline [extracellular]. HMR_5686, no gene assigned.
- Na+ [extracellular] + phenylalanine [extracellular] + valine [cytosol] <=> Na+ [cytosol] + phenylalanine [cytosol] + valine [extracellular]. HMR_5688, no gene assigned.
- Na+ [extracellular] + phenylalanine [extracellular] + threonine [cytosol] <=> Na+ [cytosol] + phenylalanine [cytosol] + threonine [extracellular]. HMR_5689, no gene assigned.
- Na+ [extracellular] + phenylalanine [cytosol] + tyrosine [extracellular] <=> Na+ [cytosol] + phenylalanine [extracellular] + tyrosine [cytosol]. HMR_5698, no gene assigned.
- Na+ [extracellular] + phenylalanine [cytosol] + proline [extracellular] <=> Na+ [cytosol] + phenylalanine [extracellular] + proline [cytosol]. HMR_5743, no gene assigned.
- Na+ [extracellular] + phenylalanine [cytosol] + valine [extracellular] <=> Na+ [cytosol] + phenylalanine [extracellular] + valine [cytosol]. HMR_5773, no gene assigned.
- Na+ [extracellular] + phenylalanine [cytosol] + threonine [extracellular] <=> Na+ [cytosol] + phenylalanine [extracellular] + threonine [cytosol]. HMR_5788, no gene assigned.
- threonine [cytosol] + tryptophan [extracellular] <=> threonine [extracellular] + tryptophan [cytosol]. HMR_5530, no gene assigned.
- threonine [cytosol] + tyrosine [extracellular] <=> threonine [extracellular] + tyrosine [cytosol]. HMR_5547, no gene assigned.
- proline [cytosol] + threonine [extracellular] <=> proline [extracellular] + threonine [cytosol]. HMR_5565, no gene assigned.
- proline [cytosol] + serine [extracellular] <=> proline [extracellular] + serine [cytosol]. HMR_5506, no gene assigned.
- proline [cytosol] + tryptophan [extracellular] <=> proline [extracellular] + tryptophan [cytosol]. HMR_5527, no gene assigned.
- proline [cytosol] + tyrosine [extracellular] <=> proline [extracellular] + tyrosine [cytosol]. HMR_5544, no gene assigned.
- proline [cytosol] + valine [extracellular] <=> proline [extracellular] + valine [cytosol]. HMR_5564, no gene assigned.
- Na+ [extracellular] + proline [cytosol] + serine [extracellular] <=> Na+ [cytosol] + proline [extracellular] + serine [cytosol]. HMR_5641, no gene assigned.
- Na+ [extracellular] + proline [cytosol] + tryptophan [extracellular] <=> Na+ [cytosol] + proline [extracellular] + tryptophan [cytosol]. HMR_5671, no gene assigned.
- Na+ [extracellular] + proline [cytosol] + tyrosine [extracellular] <=> Na+ [cytosol] + proline [extracellular] + tyrosine [cytosol]. HMR_5701, no gene assigned.
- Na+ [extracellular] + proline [extracellular] + serine [cytosol] <=> Na+ [cytosol] + proline [cytosol] + serine [extracellular]. HMR_5740, no gene assigned.
- Na+ [extracellular] + proline [extracellular] + tryptophan [cytosol] <=> Na+ [cytosol] + proline [cytosol] + tryptophan [extracellular]. HMR_5742, no gene assigned.
- Na+ [extracellular] + proline [extracellular] + tyrosine [cytosol] <=> Na+ [cytosol] + proline [cytosol] + tyrosine [extracellular]. HMR_5744, no gene assigned.
- Na+ [extracellular] + proline [extracellular] + valine [cytosol] <=> Na+ [cytosol] + proline [cytosol] + valine [extracellular]. HMR_5748, no gene assigned.
- Na+ [extracellular] + proline [extracellular] + threonine [cytosol] <=> Na+ [cytosol] + proline [cytosol] + threonine [extracellular]. HMR_5749, no gene assigned.
- Na+ [extracellular] + proline [cytosol] + valine [extracellular] <=> Na+ [cytosol] + proline [extracellular] + valine [cytosol]. HMR_5777, no gene assigned.
- Na+ [extracellular] + proline [cytosol] + threonine [extracellular] <=> Na+ [cytosol] + proline [extracellular] + threonine [cytosol]. HMR_5792, no gene assigned.
- lysine [extracellular] + proline [cytosol] <=> lysine [cytosol] + proline [extracellular]. HMR_5917, no gene assigned.
- lysine [extracellular] + valine [cytosol] <=> lysine [cytosol] + valine [extracellular]. HMR_5919, no gene assigned.
- lysine [extracellular] + threonine [cytosol] <=> lysine [cytosol] + threonine [extracellular]. HMR_5920, no gene assigned.
- lysine [extracellular] + Na+ [extracellular] <=> lysine [cytosol] + Na+ [cytosol]. HMR_8917, no gene assigned.
- threonine [cytosol] + valine [extracellular] <=> threonine [extracellular] + valine [cytosol]. HMR_5572, no gene assigned.
- Na+ [extracellular] + serine [extracellular] + threonine [cytosol] <=> Na+ [cytosol] + serine [cytosol] + threonine [extracellular]. HMR_5644, no gene assigned.
- serine [cytosol] + tyrosine [extracellular] <=> serine [extracellular] + tyrosine [cytosol]. HMR_5503, no gene assigned.
- serine [cytosol] + valine [extracellular] <=> serine [extracellular] + valine [cytosol]. HMR_5508, no gene assigned.
- Na+ [extracellular] + serine [extracellular] + tryptophan [cytosol] <=> Na+ [cytosol] + serine [cytosol] + tryptophan [extracellular]. HMR_5636, no gene assigned.
- Na+ [extracellular] + serine [extracellular] + tyrosine [cytosol] <=> Na+ [cytosol] + serine [cytosol] + tyrosine [extracellular]. HMR_5638, no gene assigned.
- Na+ [extracellular] + serine [extracellular] + valine [cytosol] <=> Na+ [cytosol] + serine [cytosol] + valine [extracellular]. HMR_5643, no gene assigned.
- Na+ [extracellular] + serine [cytosol] + tryptophan [extracellular] <=> Na+ [cytosol] + serine [extracellular] + tryptophan [cytosol]. HMR_5665, no gene assigned.
- Na+ [extracellular] + serine [cytosol] + tyrosine [extracellular] <=> Na+ [cytosol] + serine [extracellular] + tyrosine [cytosol]. HMR_5695, no gene assigned.
- Na+ [extracellular] + serine [cytosol] + valine [extracellular] <=> Na+ [cytosol] + serine [extracellular] + valine [cytosol]. HMR_5770, no gene assigned.
- Na+ [extracellular] + serine [cytosol] + threonine [extracellular] <=> Na+ [cytosol] + serine [extracellular] + threonine [cytosol]. HMR_5785, no gene assigned.
- H+ [extracellular] + serine [extracellular] <=> H+ [cytosol] + serine [cytosol]. HMR_6374, no gene assigned.
- Na+ [extracellular] + serine [extracellular] <=> Na+ [cytosol] + serine [cytosol]. HMR_6375, no gene assigned.
- H+ [cytosol] + Na+ [extracellular] + serine [extracellular] <=> H+ [extracellular] + Na+ [cytosol] + serine [cytosol]. HMR_6381, no gene assigned.
- cystine [extracellular] + serine [cytosol] <=> cystine [cytosol] + serine [extracellular]. HMR_8687, no gene assigned.
- cystine [extracellular] + glutamate [cytosol] <=> cystine [cytosol] + glutamate [extracellular]. HMR_4931, no gene assigned.
- glutamate [extracellular] + H+ [extracellular] + K+ [cytosol] + 3 Na+ [extracellular] <=> glutamate [cytosol] + H+ [cytosol] + K+ [extracellular] + 3 Na+ [cytosol]. HMR_4932, no gene assigned.
- glutamate [extracellular] + Na+ [extracellular] <=> glutamate [cytosol] + Na+ [cytosol]. HMR_5330, no gene assigned.
- H+ [cytosol] + 2 Na+ [extracellular] + serine [extracellular] <=> H+ [extracellular] + 2 Na+ [cytosol] + serine [cytosol]. HMR_8735, no gene assigned.
- Na+ [extracellular] + threonine [cytosol] + tryptophan [extracellular] <=> Na+ [cytosol] + threonine [extracellular] + tryptophan [cytosol]. HMR_5674, no gene assigned.
- Na+ [extracellular] + threonine [cytosol] + tyrosine [extracellular] <=> Na+ [cytosol] + threonine [extracellular] + tyrosine [cytosol]. HMR_5704, no gene assigned.
- Na+ [extracellular] + threonine [cytosol] + valine [extracellular] <=> Na+ [cytosol] + threonine [extracellular] + valine [cytosol]. HMR_5779, no gene assigned.
- Na+ [extracellular] + threonine [extracellular] + tryptophan [cytosol] <=> Na+ [cytosol] + threonine [cytosol] + tryptophan [extracellular]. HMR_5787, no gene assigned.
- Na+ [extracellular] + threonine [extracellular] + tyrosine [cytosol] <=> Na+ [cytosol] + threonine [cytosol] + tyrosine [extracellular]. HMR_5789, no gene assigned.
- Na+ [extracellular] + threonine [extracellular] + valine [cytosol] <=> Na+ [cytosol] + threonine [cytosol] + valine [extracellular]. HMR_5794, no gene assigned.
- valine [cytosol] <=> valine [extracellular]. HMR_5089, no gene assigned.
- Na+ [extracellular] + valine [extracellular] <=> Na+ [cytosol] + valine [cytosol]. HMR_5314, no gene assigned.
- tryptophan [cytosol] + valine [extracellular] <=> tryptophan [extracellular] + valine [cytosol]. HMR_5529, no gene assigned.
- tryptophan [cytosol] <=> tryptophan [extracellular]. HMR_5080, no gene assigned.
- Na+ [extracellular] + tryptophan [extracellular] <=> Na+ [cytosol] + tryptophan [cytosol]. HMR_5317, no gene assigned.
- tryptophan [cytosol] + tyrosine [extracellular] <=> tryptophan [extracellular] + tyrosine [cytosol]. HMR_5524, no gene assigned.
- Na+ [extracellular] + tryptophan [extracellular] + tyrosine [cytosol] <=> Na+ [cytosol] + tryptophan [cytosol] + tyrosine [extracellular]. HMR_5668, no gene assigned.
- Na+ [extracellular] + tryptophan [extracellular] + valine [cytosol] <=> Na+ [cytosol] + tryptophan [cytosol] + valine [extracellular]. HMR_5673, no gene assigned.
- Na+ [extracellular] + tryptophan [cytosol] + tyrosine [extracellular] <=> Na+ [cytosol] + tryptophan [extracellular] + tyrosine [cytosol]. HMR_5697, no gene assigned.
- Na+ [extracellular] + tryptophan [cytosol] + valine [extracellular] <=> Na+ [cytosol] + tryptophan [extracellular] + valine [cytosol]. HMR_5772, no gene assigned.
- tyrosine [cytosol] + valine [extracellular] <=> tyrosine [extracellular] + valine [cytosol]. HMR_5546, no gene assigned.
- tyrosine [cytosol] <=> tyrosine [extracellular]. HMR_5074, no gene assigned.
- Na+ [extracellular] + tyrosine [extracellular] <=> Na+ [cytosol] + tyrosine [cytosol]. HMR_5318, no gene assigned.
- Na+ [extracellular] + tyrosine [extracellular] + valine [cytosol] <=> Na+ [cytosol] + tyrosine [cytosol] + valine [extracellular]. HMR_5703, no gene assigned.
- Na+ [extracellular] + tyrosine [cytosol] + valine [extracellular] <=> Na+ [cytosol] + tyrosine [extracellular] + valine [cytosol]. HMR_5774, no gene assigned.
- H+ [extracellular] + proline [extracellular] <=> H+ [cytosol] + proline [cytosol]. HMR_6373, no gene assigned.
- 2 Na+ [extracellular] + proline [extracellular] <=> 2 Na+ [cytosol] + proline [cytosol]. HMR_8938, no gene assigned.
- acetoacetate [cytosol] + formate [extracellular] <=> acetoacetate [extracellular] + formate [cytosol]. HMR_6002, no gene assigned.
- acetoacetate [extracellular] + H+ [extracellular] <=> acetoacetate [cytosol] + H+ [cytosol]. HMR_4976, no gene assigned.
- acetoacetate [cytosol] + pyruvate [extracellular] <=> acetoacetate [extracellular] + pyruvate [cytosol]. HMR_6000, no gene assigned.
- acetate [cytosol] + acetoacetate [extracellular] <=> acetate [extracellular] + acetoacetate [cytosol]. HMR_6001, no gene assigned.
- acetate [extracellular] + H+ [extracellular] <=> acetate [cytosol] + H+ [cytosol]. HMR_4935, no gene assigned.
- 2-hydroxybutyrate [cytosol] + acetate [extracellular] <=> 2-hydroxybutyrate [extracellular] + acetate [cytosol]. HMR_6008, no gene assigned.
- 2-hydroxybutyrate [cytosol] + acetoacetate [extracellular] <=> 2-hydroxybutyrate [extracellular] + acetoacetate [cytosol]. HMR_6006, no gene assigned.
- 2-hydroxybutyrate [cytosol] + pyruvate [extracellular] <=> 2-hydroxybutyrate [extracellular] + pyruvate [cytosol]. HMR_6007, no gene assigned.
- 2-hydroxybutyrate [cytosol] + formate [extracellular] <=> 2-hydroxybutyrate [extracellular] + formate [cytosol]. HMR_6009, no gene assigned.
- 2-hydroxybutyrate [cytosol] + propanoate [extracellular] <=> 2-hydroxybutyrate [extracellular] + propanoate [cytosol]. HMR_6010, no gene assigned.
- 2-hydroxybutyrate [cytosol] + L-lactate [extracellular] <=> 2-hydroxybutyrate [extracellular] + L-lactate [cytosol]. HMR_6011, no gene assigned.
- 2-hydroxybutyrate [cytosol] + butyrate [extracellular] <=> 2-hydroxybutyrate [extracellular] + butyrate [cytosol]. HMR_6012, no gene assigned.
- 2-hydroxybutyrate [cytosol] + retinoate [extracellular] <=> 2-hydroxybutyrate [extracellular] + retinoate [cytosol]. HMR_6013, no gene assigned.
- 2-hydroxybutyrate [cytosol] + AKG [extracellular] <=> 2-hydroxybutyrate [extracellular] + AKG [cytosol]. HMR_6030, no gene assigned.
- (R)-3-hydroxybutanoate [cytosol] + 2-hydroxybutyrate [extracellular] <=> (R)-3-hydroxybutanoate [extracellular] + 2-hydroxybutyrate [cytosol]. HMR_6054, no gene assigned.
- (R)-3-hydroxybutanoate [extracellular] + H+ [extracellular] <=> (R)-3-hydroxybutanoate [cytosol] + H+ [cytosol]. HMR_5018, no gene assigned.
- (R)-3-hydroxybutanoate [cytosol] + pyruvate [extracellular] <=> (R)-3-hydroxybutanoate [extracellular] + pyruvate [cytosol]. HMR_6021, no gene assigned.
- (R)-3-hydroxybutanoate [cytosol] + AKG [extracellular] <=> (R)-3-hydroxybutanoate [extracellular] + AKG [cytosol]. HMR_6029, no gene assigned.
- (R)-3-hydroxybutanoate [cytosol] + acetate [extracellular] <=> (R)-3-hydroxybutanoate [extracellular] + acetate [cytosol]. HMR_6036, no gene assigned.
- (R)-3-hydroxybutanoate [cytosol] + formate [extracellular] <=> (R)-3-hydroxybutanoate [extracellular] + formate [cytosol]. HMR_6041, no gene assigned.
- (R)-3-hydroxybutanoate [cytosol] + propanoate [extracellular] <=> (R)-3-hydroxybutanoate [extracellular] + propanoate [cytosol]. HMR_6045, no gene assigned.
- (R)-3-hydroxybutanoate [cytosol] + acetoacetate [extracellular] <=> (R)-3-hydroxybutanoate [extracellular] + acetoacetate [cytosol]. HMR_6047, no gene assigned.
- (R)-3-hydroxybutanoate [cytosol] + L-lactate [extracellular] <=> (R)-3-hydroxybutanoate [extracellular] + L-lactate [cytosol]. HMR_6050, no gene assigned.
- (R)-3-hydroxybutanoate [cytosol] + butyrate [extracellular] <=> (R)-3-hydroxybutanoate [extracellular] + butyrate [cytosol]. HMR_6052, no gene assigned.
- (R)-3-hydroxybutanoate [cytosol] + retinoate [extracellular] <=> (R)-3-hydroxybutanoate [extracellular] + retinoate [cytosol]. HMR_6053, no gene assigned.
- acetoacetate [cytosol] + retinoate [extracellular] <=> acetoacetate [extracellular] + retinoate [cytosol]. HMR_6005, no gene assigned.
- acetoacetate [cytosol] + propanoate [extracellular] <=> acetoacetate [extracellular] + propanoate [cytosol]. HMR_6003, no gene assigned.
- acetoacetate [extracellular] + L-lactate [cytosol] <=> acetoacetate [cytosol] + L-lactate [extracellular]. HMR_6004, no gene assigned.
- acetoacetate [extracellular] + AKG [cytosol] <=> acetoacetate [cytosol] + AKG [extracellular]. HMR_6025, no gene assigned.
- acetoacetate [cytosol] + butyrate [extracellular] <=> acetoacetate [extracellular] + butyrate [cytosol]. HMR_6046, no gene assigned.
- butyrate [extracellular] <=> butyrate [cytosol]. HMR_0155, no gene assigned.
- butyrate [cytosol] + pyruvate [extracellular] <=> butyrate [extracellular] + pyruvate [cytosol]. HMR_6019, no gene assigned.
- AKG [cytosol] + butyrate [extracellular] <=> AKG [extracellular] + butyrate [cytosol]. HMR_6027, no gene assigned.
- AKG [extracellular] + Na+ [extracellular] <=> AKG [cytosol] + Na+ [cytosol]. HMR_4933, no gene assigned.
- AKG [cytosol] + pyruvate [extracellular] <=> AKG [extracellular] + pyruvate [cytosol]. HMR_6014, no gene assigned.
- acetate [extracellular] + AKG [cytosol] <=> acetate [cytosol] + AKG [extracellular]. HMR_6022, no gene assigned.
- acetate [cytosol] + pyruvate [extracellular] <=> acetate [extracellular] + pyruvate [cytosol]. HMR_6015, no gene assigned.
- acetate [cytosol] + formate [extracellular] <=> acetate [extracellular] + formate [cytosol]. HMR_6031, no gene assigned.
- acetate [cytosol] + propanoate [extracellular] <=> acetate [extracellular] + propanoate [cytosol]. HMR_6032, no gene assigned.
- acetate [extracellular] + L-lactate [cytosol] <=> acetate [cytosol] + L-lactate [extracellular]. HMR_6033, no gene assigned.
- acetate [cytosol] + butyrate [extracellular] <=> acetate [extracellular] + butyrate [cytosol]. HMR_6034, no gene assigned.
- acetate [cytosol] + retinoate [extracellular] <=> acetate [extracellular] + retinoate [cytosol]. HMR_6035, no gene assigned.
- pyruvate [cytosol] + retinoate [extracellular] <=> pyruvate [extracellular] + retinoate [cytosol]. HMR_6020, no gene assigned.
- H+ [extracellular] + pyruvate [extracellular] <=> H+ [cytosol] + pyruvate [cytosol]. HMR_4928, no gene assigned.
- formate [cytosol] + pyruvate [extracellular] <=> formate [extracellular] + pyruvate [cytosol]. HMR_6016, no gene assigned.
- AKG [cytosol] + formate [extracellular] <=> AKG [extracellular] + formate [cytosol]. HMR_6023, no gene assigned.
- AKG [cytosol] + propanoate [extracellular] <=> AKG [extracellular] + propanoate [cytosol]. HMR_6024, no gene assigned.
- AKG [cytosol] + L-lactate [extracellular] <=> AKG [extracellular] + L-lactate [cytosol]. HMR_6026, no gene assigned.
- AKG [cytosol] + retinoate [extracellular] <=> AKG [extracellular] + retinoate [cytosol]. HMR_6028, no gene assigned.
- formate [cytosol] + retinoate [extracellular] <=> formate [extracellular] + retinoate [cytosol]. HMR_6040, no gene assigned.
- formate [cytosol] + propanoate [extracellular] <=> formate [extracellular] + propanoate [cytosol]. HMR_6037, no gene assigned.
- formate [extracellular] + L-lactate [cytosol] <=> formate [cytosol] + L-lactate [extracellular]. HMR_6038, no gene assigned.
- butyrate [cytosol] + formate [extracellular] <=> butyrate [extracellular] + formate [cytosol]. HMR_6039, no gene assigned.
- butyrate [cytosol] + propanoate [extracellular] <=> butyrate [extracellular] + propanoate [cytosol]. HMR_6043, no gene assigned.
- butyrate [extracellular] + L-lactate [cytosol] <=> butyrate [cytosol] + L-lactate [extracellular]. HMR_6048, no gene assigned.
- butyrate [cytosol] + retinoate [extracellular] <=> butyrate [extracellular] + retinoate [cytosol]. HMR_6051, no gene assigned.
- propanoate [cytosol] + retinoate [extracellular] <=> propanoate [extracellular] + retinoate [cytosol]. HMR_6044, no gene assigned.
- propanoate [cytosol] + pyruvate [extracellular] <=> propanoate [extracellular] + pyruvate [cytosol]. HMR_6017, no gene assigned.
- L-lactate [cytosol] + propanoate [extracellular] <=> L-lactate [extracellular] + propanoate [cytosol]. HMR_6042, no gene assigned.
- H+ [extracellular] + L-lactate [extracellular] <=> H+ [cytosol] + L-lactate [cytosol]. HMR_5998, no gene assigned.
- L-lactate [cytosol] + pyruvate [extracellular] <=> L-lactate [extracellular] + pyruvate [cytosol]. HMR_6018, no gene assigned.
- L-lactate [cytosol] + retinoate [extracellular] <=> L-lactate [extracellular] + retinoate [cytosol]. HMR_6049, no gene assigned.
- 2-hydroxybutyrate [extracellular] + H+ [extracellular] <=> 2-hydroxybutyrate [cytosol] + H+ [cytosol]. HMR_8075, no gene assigned.
- estradiol-17beta 3-glucuronide [extracellular] + HCO3- [cytosol] <=> estradiol-17beta 3-glucuronide [cytosol] + HCO3- [extracellular]. HMR_7651, no gene assigned.
- ATP [cytosol] + estradiol-17beta 3-glucuronide [cytosol] + H2O [cytosol] <=> ADP [cytosol] + estradiol-17beta 3-glucuronide [extracellular] + Pi [cytosol]. HMR_7650, no gene assigned.
- 2 HCO3- [cytosol] + oxalate [extracellular] <=> 2 HCO3- [extracellular] + oxalate [cytosol]. HMR_7902, no gene assigned.
- 2 HCO3- [cytosol] + Na+ [cytosol] <=> 2 HCO3- [extracellular] + Na+ [extracellular]. HMR_8076, no gene assigned.
- 3 HCO3- [cytosol] + Na+ [cytosol] <=> 3 HCO3- [extracellular] + Na+ [extracellular]. HMR_8077, no gene assigned.
- dehydroepiandrosterone sulfate [extracellular] + HCO3- [cytosol] <=> dehydroepiandrosterone sulfate [cytosol] + HCO3- [extracellular]. HMR_8847, no gene assigned.
- dehydroepiandrosterone sulfate [extracellular] <=> dehydroepiandrosterone sulfate [cytosol]. HMR_6249, no gene assigned.
- dehydroepiandrosterone sulfate [cytosol] <=> dehydroepiandrosterone sulfate [endoplasmic reticulum]. HMR_7951, no gene assigned.
- HCO3- [cytosol] + prostaglandin D2 [extracellular] <=> HCO3- [extracellular] + prostaglandin D2 [cytosol]. HMR_8932, no gene assigned.
- HCO3- [cytosol] + prostaglandin E1 [extracellular] <=> HCO3- [extracellular] + prostaglandin E1 [cytosol]. HMR_8933, no gene assigned.
- prostaglandin E1 [extracellular] <=> prostaglandin E1 [cytosol]. HMR_6268, no gene assigned.
- ATP [cytosol] + H2O [cytosol] + prostaglandin E1 [cytosol] <=> ADP [cytosol] + Pi [cytosol] + prostaglandin E1 [extracellular]. HMR_8934, no gene assigned.
- prostaglandin D2 [extracellular] <=> prostaglandin D2 [cytosol]. HMR_6266, no gene assigned.
- oxalate [cytosol] + 2 sulfate [extracellular] <=> oxalate [extracellular] + 2 sulfate [cytosol]. HMR_8736, no gene assigned.
- 2 H+ [extracellular] + sulfate [extracellular] <=> 2 H+ [cytosol] + sulfate [cytosol]. HMR_9590, no gene assigned.
- 5-formyl-THF [cytosol] + hydroxide [extracellular] <=> 5-formyl-THF [extracellular] + hydroxide [cytosol]. HMR_7682, no gene assigned.
- 5-methyl-THF [cytosol] + hydroxide [extracellular] <=> 5-methyl-THF [extracellular] + hydroxide [cytosol]. HMR_7683, no gene assigned.
- folate [cytosol] + hydroxide [extracellular] <=> folate [extracellular] + hydroxide [cytosol]. HMR_7684, no gene assigned.
- hydroxide [extracellular] + THF [cytosol] <=> hydroxide [cytosol] + THF [extracellular]. HMR_7685, no gene assigned.
- hydroxide [cytosol] + thiamin-P [extracellular] <=> hydroxide [extracellular] + thiamin-P [cytosol]. HMR_7686, no gene assigned.
- 3 hydroxide [extracellular] + thiamin-PPP [cytosol] <=> 3 hydroxide [cytosol] + thiamin-PPP [extracellular]. HMR_7687, no gene assigned.
- 2 Na+ [extracellular] + taurine [extracellular] <=> 2 Na+ [cytosol] + taurine [cytosol]. HMR_5451, no gene assigned.
- prostaglandin E2 [extracellular] <=> prostaglandin E2 [cytosol]. HMR_6246, no gene assigned.
- ATP [cytosol] + H2O [cytosol] + prostaglandin E2 [cytosol] <=> ADP [cytosol] + Pi [cytosol] + prostaglandin E2 [extracellular]. HMR_8935, no gene assigned.
- triiodothyronine [cytosol] <=> triiodothyronine [extracellular]. HMR_6056, no gene assigned.
- thyroxine [cytosol] <=> thyroxine [extracellular]. HMR_6055, no gene assigned.
- histamine [cytosol] <=> histamine [extracellular]. HMR_4999, no gene assigned.
- 2 ATP [cytosol] + 2 H2O [cytosol] + 3 histamine [cytosol] <=> 2 ADP [cytosol] + 3 histamine [extracellular] + 2 Pi [cytosol]. HMR_7633, no gene assigned.
- ATP [cytosol] + H2O [cytosol] + S-glutathionyl-ethacrynic acid [cytosol] <=> ADP [cytosol] + Pi [cytosol] + S-glutathionyl-ethacrynic acid [extracellular]. HMR_5445, no gene assigned.
- ATP [cytosol] + H2O [cytosol] + S-glutathionyl-2-4-dinitrobenzene [cytosol] <=> ADP [cytosol] + Pi [cytosol] + S-glutathionyl-2-4-dinitrobenzene [extracellular]. HMR_5444, no gene assigned.
- prostaglandin F2alpha [extracellular] <=> prostaglandin F2alpha [cytosol]. HMR_6247, no gene assigned.
- cholesterol-ester pool [extracellular] <=> cholesterol-ester pool [lysosome]. HMR 0019, no gene assigned.
- valeric acid [extracellular] <=> valeric acid [cytosol]. HMR 0164, no gene assigned.
- hexanoic acid [extracellular] <=> hexanoic acid [cytosol]. HMR 0167, no gene assigned.
- heptylic acid [extracellular] <=> heptylic acid [cytosol]. HMR 0170, no gene assigned.
- octanoic acid [extracellular] <=> octanoic acid [cytosol]. HMR_0173, no gene assigned.
- nonanoic acid [extracellular] <=> nonanoic acid [cytosol]. HMR 0176, no gene assigned.
- decanoic acid [extracellular] <=> decanoic acid [cytosol]. HMR_0179, no gene assigned.
- undecylic acid [extracellular] <=> undecylic acid [cytosol]. HMR 0183, no gene assigned.
- phytanic acid [extracellular] <=> phytanic acid [cytosol]. HMR_0440, no gene assigned.
- glycerol [cytosol] <=> glycerol [extracellular]. HMR_0444, no gene assigned.

Subsystem: Transport, extracellular